A KEGG organism pathway
Organism: Streptococcus pyogenes MGAS2096 (serotype M12) (Prokaryotes > Bacteria > Bacilli > Streptococcus)
The steps and any description are KEGG's general ones. This genome's genes are matched to them by orthology.

Reactions:
- (Indol-3-yl)acetamide => Indole-3-acetate. (Indol-3-yl)acetamide + H2O <=> Indole-3-acetate + Ammonia (R03096, EC 3.5.1.4). Catalysed by amidase: amiC (MGAS2096_Spy0777).
- 2-Oxoadipate => Glutaryl-CoA. 2-Oxoadipate + CoA + NAD+ <=> Glutaryl-CoA + CO2 + NADH + H+ (R01933, EC 1.2.1.-). Catalysed by dihydrolipoyl dehydrogenase: acoL (MGAS2096_Spy0828).
- Acetoacetyl-CoA => Acetyl-CoA. 2 Acetyl-CoA <=> CoA + Acetoacetyl-CoA (R00238, EC 2.3.1.9). Catalysed by acetyl-CoA C-acetyltransferase: atoB (MGAS2096_Spy1365), MGAS2096_Spy0123, MGAS2096_Spy0451.

The pathway described above: Tryptophan metabolism - Streptococcus pyogenes MGAS2096 (serotype M12)
KEGG pathway spj00380
Class: Metabolism > Amino acid metabolism
